N-glycan synthesis in Homo sapiens (part 1 of 2)
Subsystem of Male whole body metabolic reconstruction, Harvetta. (Digital-Metabolic-Twin-Centre/gpuGEM), a genome-scale metabolic model of Homo sapiens. It holds 213 reactions and 6 genes.

reaction | equation | compartment | EC | gene rule | PMID
transport of THF into the protal blood (bpI) | 5-Methyltetrahydrofolic acid [cytosol] -> 5-Methyltetrahydrofolic acid [bpI] | several | - | - | -
Chloride Transport by Cftr (Colon) | Chloride ion [cytosol] <-> Chloride ion [luC] | several | - | CFTR | -
5-Formyltetrahydrofolate Transport via Anion Exchange (Colon) | Water [cytosol] + Folinic acid [bpC] <-> Folinic acid [cytosol] + Water [bpC] | several | - | SLC19A1 or SLC19A1 | -
5-Formyltetrahydrofolate Transport via Anion Exchange (Colon) | Water [cytosol] + Folinic acid [luC] <-> Folinic acid [cytosol] + Water [luC] | several | - | SLC19A1 or SLC19A1 | -
5-Formyltetrahydrofolate Transport via Anion Exchange (Liver) | Water [cytosol] + Folinic acid [bpL] <-> Folinic acid [cytosol] + Water [bpL] | several | - | SLC19A1 or SLC19A1 | -
"Farnesyltranstransferase (Trans, Trans, Cis-Geranylgeranyl Diphosphate-Generating)" | Isopentenyl pyrophosphate + Farnesyl pyrophosphate -> Pyrophosphate + "Trans,Trans,Cis-Geranylgeranyl Diphosphate" | cytosol | 2.5.1.- | ALDH1L1 or ALDH1L2 | -
Geranylgeranyltransferase (Liver) | 17.6 Isopentenyl pyrophosphate + "Trans,Trans,Cis-Geranylgeranyl Diphosphate" -> 17.6 Pyrophosphate + 0.1 "Dehydrodolichol Diphosphate, Human Liver Homolog" | cytosol | - | - | -
Dehydrodolichol Diphosphate Phosphatase (Liver) | Water + 0.1 "Dehydrodolichol Diphosphate, Human Liver Homolog" -> Hydrogen Ion + Phosphate + 0.1 "Dehydrodolichol Phosphate, Human Liver Homolog" | cytosol | - | - | -
Dehydrodolichol Phosphate Phosphatase (Liver) | Water + 0.1 "Dehydrodolichol Phosphate, Human Liver Homolog" -> Phosphate + 0.1 "Dehydrodolichol, Human Liver Homolog" | cytosol | - | - | -
Dehydrodolichol Reductase (Liver) | Hydrogen Ion + NADPH + 0.1 "Dehydrodolichol, Human Liver Homolog" -> NADP + 0.1 Dolichol-20 | cytosol | - | - | -
"Dolichol Diffusion, Human (Liver)" | 0.1 Dolichol-20 [endoplasmic reticulum] <-> 0.1 Dolichol-20 [cytosol] | several | - | - | -
"Dolichol Kinase, Human (Liver)" | Cytidine triphosphate + 0.1 Dolichol-20 -> Hydrogen Ion + CDP + 0.1 Dolichol phosphate | cytosol | - | - | -
UDPglucose:Dolichyl-Phosphate Beta-D-Glucosyltransferase (Liver) | 0.1 Dolichol phosphate + Uridine diphosphate glucose -> Uridine 5'-diphosphate + 0.1 Dolichyl b-D-glucosyl phosphate | cytosol | - | ALG5 | -
Dolichyl Beta-D-Glucosyl Phosphate Flippase (Liver) | 0.1 Dolichyl b-D-glucosyl phosphate [cytosol] -> 0.1 Dolichyl b-D-glucosyl phosphate [endoplasmic reticulum] | several | - | - | -
Dolichyl-Beta-D-Glucosyl-Phosphate Dolichylphosphohydrolase (Liver) | Water + 0.1 Dolichyl b-D-glucosyl phosphate -> Hydrogen Ion + 0.1 Dolichol phosphate + D-Glucose | endoplasmic reticulum | - | - | -
Dolichyl-Phosphate-Glucose-Glycolipid Alpha-Glucosyltransferase (Liver) | Water + 0.1 Dolichol phosphate -> Phosphate + 0.1 Dolichol-20 | endoplasmic reticulum | - | ALG10 | -
Chloride Transport by Cftr (Gall) | Chloride ion [cytosol] <-> Chloride ion [bpG] | several | - | CFTR | -
"Farnesyltranstransferase (Trans, Trans, Cis-Geranylgeranyl Diphosphate-Generating)" | Isopentenyl pyrophosphate + Farnesyl pyrophosphate -> Pyrophosphate + "Trans,Trans,Cis-Geranylgeranyl Diphosphate" | cytosol | 2.5.1.- | ALDH1L1 or ALDH1L2 | -
Geranylgeranyltransferase (Liver) | 17.6 Isopentenyl pyrophosphate + "Trans,Trans,Cis-Geranylgeranyl Diphosphate" -> 17.6 Pyrophosphate + 0.1 "Dehydrodolichol Diphosphate, Human Liver Homolog" | cytosol | - | - | -
Dehydrodolichol Diphosphate Phosphatase (Liver) | Water + 0.1 "Dehydrodolichol Diphosphate, Human Liver Homolog" -> Hydrogen Ion + Phosphate + 0.1 "Dehydrodolichol Phosphate, Human Liver Homolog" | cytosol | - | - | -
Dehydrodolichol Phosphate Phosphatase (Liver) | Water + 0.1 "Dehydrodolichol Phosphate, Human Liver Homolog" -> Phosphate + 0.1 "Dehydrodolichol, Human Liver Homolog" | cytosol | - | - | -
Dehydrodolichol Reductase (Liver) | Hydrogen Ion + NADPH + 0.1 "Dehydrodolichol, Human Liver Homolog" -> NADP + 0.1 Dolichol-20 | cytosol | - | - | -
"Dolichol Diffusion, Human (Liver)" | 0.1 Dolichol-20 [endoplasmic reticulum] <-> 0.1 Dolichol-20 [cytosol] | several | - | - | -
"Dolichol Kinase, Human (Liver)" | Cytidine triphosphate + 0.1 Dolichol-20 -> Hydrogen Ion + CDP + 0.1 Dolichol phosphate | cytosol | - | - | -
UDPglucose:Dolichyl-Phosphate Beta-D-Glucosyltransferase (Liver) | 0.1 Dolichol phosphate + Uridine diphosphate glucose -> Uridine 5'-diphosphate + 0.1 Dolichyl b-D-glucosyl phosphate | cytosol | - | ALG5 | -
Dolichyl Beta-D-Glucosyl Phosphate Flippase (Liver) | 0.1 Dolichyl b-D-glucosyl phosphate [cytosol] -> 0.1 Dolichyl b-D-glucosyl phosphate [endoplasmic reticulum] | several | - | - | -
Dolichyl-Beta-D-Glucosyl-Phosphate Dolichylphosphohydrolase (Liver) | Water + 0.1 Dolichyl b-D-glucosyl phosphate -> Hydrogen Ion + 0.1 Dolichol phosphate + D-Glucose | endoplasmic reticulum | - | - | -
Dolichyl-Phosphate-Glucose-Glycolipid Alpha-Glucosyltransferase (Liver) | Water + 0.1 Dolichol phosphate -> Phosphate + 0.1 Dolichol-20 | endoplasmic reticulum | - | ALG10 | -
Chloride Transport by Cftr (Pancreas) | Chloride ion [cytosol] <-> Chloride ion [luP] | several | - | CFTR | -
"Farnesyltranstransferase (Trans, Trans, Cis-Geranylgeranyl Diphosphate-Generating)" | Isopentenyl pyrophosphate + Farnesyl pyrophosphate -> Pyrophosphate + "Trans,Trans,Cis-Geranylgeranyl Diphosphate" | cytosol | 2.5.1.- | ALDH1L1 or ALDH1L2 | -
"Farnesyltranstransferase (Trans, Trans, Cis-Geranylgeranyl Diphosphate-Generating)" | Isopentenyl pyrophosphate + Farnesyl pyrophosphate -> Pyrophosphate + "Trans,Trans,Cis-Geranylgeranyl Diphosphate" | cytosol | 2.5.1.- | ALDH1L1 or ALDH1L2 | -
"Farnesyltranstransferase (Trans, Trans, Cis-Geranylgeranyl Diphosphate-Generating)" | Isopentenyl pyrophosphate + Farnesyl pyrophosphate -> Pyrophosphate + "Trans,Trans,Cis-Geranylgeranyl Diphosphate" | cytosol | 2.5.1.- | ALDH1L1 or ALDH1L2 | -
"Farnesyltranstransferase (Trans, Trans, Cis-Geranylgeranyl Diphosphate-Generating)" | Isopentenyl pyrophosphate + Farnesyl pyrophosphate -> Pyrophosphate + "Trans,Trans,Cis-Geranylgeranyl Diphosphate" | cytosol | 2.5.1.- | ALDH1L1 or ALDH1L2 | -
"Farnesyltranstransferase (Trans, Trans, Cis-Geranylgeranyl Diphosphate-Generating)" | Isopentenyl pyrophosphate + Farnesyl pyrophosphate -> Pyrophosphate + "Trans,Trans,Cis-Geranylgeranyl Diphosphate" | cytosol | 2.5.1.- | ALDH1L1 or ALDH1L2 | -
"Farnesyltranstransferase (Trans, Trans, Cis-Geranylgeranyl Diphosphate-Generating)" | Isopentenyl pyrophosphate + Farnesyl pyrophosphate -> Pyrophosphate + "Trans,Trans,Cis-Geranylgeranyl Diphosphate" | cytosol | 2.5.1.- | ALDH1L1 or ALDH1L2 | -
"Farnesyltranstransferase (Trans, Trans, Cis-Geranylgeranyl Diphosphate-Generating)" | Isopentenyl pyrophosphate + Farnesyl pyrophosphate -> Pyrophosphate + "Trans,Trans,Cis-Geranylgeranyl Diphosphate" | cytosol | 2.5.1.- | ALDH1L1 or ALDH1L2 | -
"Farnesyltranstransferase (Trans, Trans, Cis-Geranylgeranyl Diphosphate-Generating)" | Isopentenyl pyrophosphate + Farnesyl pyrophosphate -> Pyrophosphate + "Trans,Trans,Cis-Geranylgeranyl Diphosphate" | cytosol | 2.5.1.- | ALDH1L1 or ALDH1L2 | -
Geranylgeranyltransferase (Liver) | 17.6 Isopentenyl pyrophosphate + "Trans,Trans,Cis-Geranylgeranyl Diphosphate" -> 17.6 Pyrophosphate + 0.1 "Dehydrodolichol Diphosphate, Human Liver Homolog" | cytosol | - | - | -
Dehydrodolichol Diphosphate Phosphatase (Liver) | Water + 0.1 "Dehydrodolichol Diphosphate, Human Liver Homolog" -> Hydrogen Ion + Phosphate + 0.1 "Dehydrodolichol Phosphate, Human Liver Homolog" | cytosol | - | - | -
Dehydrodolichol Phosphate Phosphatase (Liver) | Water + 0.1 "Dehydrodolichol Phosphate, Human Liver Homolog" -> Phosphate + 0.1 "Dehydrodolichol, Human Liver Homolog" | cytosol | - | - | -
Dehydrodolichol Reductase (Liver) | Hydrogen Ion + NADPH + 0.1 "Dehydrodolichol, Human Liver Homolog" -> NADP + 0.1 Dolichol-20 | cytosol | - | - | -
"Farnesyltranstransferase (Trans, Trans, Cis-Geranylgeranyl Diphosphate-Generating)" | Isopentenyl pyrophosphate + Farnesyl pyrophosphate -> Pyrophosphate + "Trans,Trans,Cis-Geranylgeranyl Diphosphate" | cytosol | 2.5.1.- | ALDH1L1 or ALDH1L2 | -
Geranylgeranyltransferase (Liver) | 17.6 Isopentenyl pyrophosphate + "Trans,Trans,Cis-Geranylgeranyl Diphosphate" -> 17.6 Pyrophosphate + 0.1 "Dehydrodolichol Diphosphate, Human Liver Homolog" | cytosol | - | - | -
Dehydrodolichol Diphosphate Phosphatase (Liver) | Water + 0.1 "Dehydrodolichol Diphosphate, Human Liver Homolog" -> Hydrogen Ion + Phosphate + 0.1 "Dehydrodolichol Phosphate, Human Liver Homolog" | cytosol | - | - | -
Dehydrodolichol Phosphate Phosphatase (Liver) | Water + 0.1 "Dehydrodolichol Phosphate, Human Liver Homolog" -> Phosphate + 0.1 "Dehydrodolichol, Human Liver Homolog" | cytosol | - | - | -
Dehydrodolichol Reductase (Liver) | Hydrogen Ion + NADPH + 0.1 "Dehydrodolichol, Human Liver Homolog" -> NADP + 0.1 Dolichol-20 | cytosol | - | - | -
"Dolichol Diffusion, Human (Liver)" | 0.1 Dolichol-20 [endoplasmic reticulum] <-> 0.1 Dolichol-20 [cytosol] | several | - | - | -
"Dolichol Kinase, Human (Liver)" | Cytidine triphosphate + 0.1 Dolichol-20 -> Hydrogen Ion + CDP + 0.1 Dolichol phosphate | cytosol | - | - | -
UDPglucose:Dolichyl-Phosphate Beta-D-Glucosyltransferase (Liver) | 0.1 Dolichol phosphate + Uridine diphosphate glucose -> Uridine 5'-diphosphate + 0.1 Dolichyl b-D-glucosyl phosphate | cytosol | - | ALG5 | -
Dolichyl Beta-D-Glucosyl Phosphate Flippase (Liver) | 0.1 Dolichyl b-D-glucosyl phosphate [cytosol] -> 0.1 Dolichyl b-D-glucosyl phosphate [endoplasmic reticulum] | several | - | - | -
Dolichyl-Beta-D-Glucosyl-Phosphate Dolichylphosphohydrolase (Liver) | Water + 0.1 Dolichyl b-D-glucosyl phosphate -> Hydrogen Ion + 0.1 Dolichol phosphate + D-Glucose | endoplasmic reticulum | - | - | -
Dolichyl-Phosphate-Glucose-Glycolipid Alpha-Glucosyltransferase (Liver) | Water + 0.1 Dolichol phosphate -> Phosphate + 0.1 Dolichol-20 | endoplasmic reticulum | - | ALG10 | -
"Farnesyltranstransferase (Trans, Trans, Cis-Geranylgeranyl Diphosphate-Generating)" | Isopentenyl pyrophosphate + Farnesyl pyrophosphate -> Pyrophosphate + "Trans,Trans,Cis-Geranylgeranyl Diphosphate" | cytosol | 2.5.1.- | ALDH1L1 or ALDH1L2 | -
Geranylgeranyltransferase (Liver) | 17.6 Isopentenyl pyrophosphate + "Trans,Trans,Cis-Geranylgeranyl Diphosphate" -> 17.6 Pyrophosphate + 0.1 "Dehydrodolichol Diphosphate, Human Liver Homolog" | cytosol | - | - | -
Dehydrodolichol Diphosphate Phosphatase (Liver) | Water + 0.1 "Dehydrodolichol Diphosphate, Human Liver Homolog" -> Hydrogen Ion + Phosphate + 0.1 "Dehydrodolichol Phosphate, Human Liver Homolog" | cytosol | - | - | -
Dehydrodolichol Phosphate Phosphatase (Liver) | Water + 0.1 "Dehydrodolichol Phosphate, Human Liver Homolog" -> Phosphate + 0.1 "Dehydrodolichol, Human Liver Homolog" | cytosol | - | - | -
Dehydrodolichol Reductase (Liver) | Hydrogen Ion + NADPH + 0.1 "Dehydrodolichol, Human Liver Homolog" -> NADP + 0.1 Dolichol-20 | cytosol | - | - | -
"Dolichol Diffusion, Human (Liver)" | 0.1 Dolichol-20 [endoplasmic reticulum] <-> 0.1 Dolichol-20 [cytosol] | several | - | - | -
"Dolichol Kinase, Human (Liver)" | Cytidine triphosphate + 0.1 Dolichol-20 -> Hydrogen Ion + CDP + 0.1 Dolichol phosphate | cytosol | - | - | -
UDPglucose:Dolichyl-Phosphate Beta-D-Glucosyltransferase (Liver) | 0.1 Dolichol phosphate + Uridine diphosphate glucose -> Uridine 5'-diphosphate + 0.1 Dolichyl b-D-glucosyl phosphate | cytosol | - | ALG5 | -
Dolichyl Beta-D-Glucosyl Phosphate Flippase (Liver) | 0.1 Dolichyl b-D-glucosyl phosphate [cytosol] -> 0.1 Dolichyl b-D-glucosyl phosphate [endoplasmic reticulum] | several | - | - | -
Dolichyl-Beta-D-Glucosyl-Phosphate Dolichylphosphohydrolase (Liver) | Water + 0.1 Dolichyl b-D-glucosyl phosphate -> Hydrogen Ion + 0.1 Dolichol phosphate + D-Glucose | endoplasmic reticulum | - | - | -
Dolichyl-Phosphate-Glucose-Glycolipid Alpha-Glucosyltransferase (Liver) | Water + 0.1 Dolichol phosphate -> Phosphate + 0.1 Dolichol-20 | endoplasmic reticulum | - | ALG10 | -
"Farnesyltranstransferase (Trans, Trans, Cis-Geranylgeranyl Diphosphate-Generating)" | Isopentenyl pyrophosphate + Farnesyl pyrophosphate -> Pyrophosphate + "Trans,Trans,Cis-Geranylgeranyl Diphosphate" | cytosol | 2.5.1.- | ALDH1L1 or ALDH1L2 | -
Geranylgeranyltransferase (Liver) | 17.6 Isopentenyl pyrophosphate + "Trans,Trans,Cis-Geranylgeranyl Diphosphate" -> 17.6 Pyrophosphate + 0.1 "Dehydrodolichol Diphosphate, Human Liver Homolog" | cytosol | - | - | -
Dehydrodolichol Diphosphate Phosphatase (Liver) | Water + 0.1 "Dehydrodolichol Diphosphate, Human Liver Homolog" -> Hydrogen Ion + Phosphate + 0.1 "Dehydrodolichol Phosphate, Human Liver Homolog" | cytosol | - | - | -
Dehydrodolichol Phosphate Phosphatase (Liver) | Water + 0.1 "Dehydrodolichol Phosphate, Human Liver Homolog" -> Phosphate + 0.1 "Dehydrodolichol, Human Liver Homolog" | cytosol | - | - | -
Dehydrodolichol Reductase (Liver) | Hydrogen Ion + NADPH + 0.1 "Dehydrodolichol, Human Liver Homolog" -> NADP + 0.1 Dolichol-20 | cytosol | - | - | -
"Dolichol Diffusion, Human (Liver)" | 0.1 Dolichol-20 [endoplasmic reticulum] <-> 0.1 Dolichol-20 [cytosol] | several | - | - | -
"Dolichol Kinase, Human (Liver)" | Cytidine triphosphate + 0.1 Dolichol-20 -> Hydrogen Ion + CDP + 0.1 Dolichol phosphate | cytosol | - | - | -
UDPglucose:Dolichyl-Phosphate Beta-D-Glucosyltransferase (Liver) | 0.1 Dolichol phosphate + Uridine diphosphate glucose -> Uridine 5'-diphosphate + 0.1 Dolichyl b-D-glucosyl phosphate | cytosol | - | ALG5 | -
Dolichyl Beta-D-Glucosyl Phosphate Flippase (Liver) | 0.1 Dolichyl b-D-glucosyl phosphate [cytosol] -> 0.1 Dolichyl b-D-glucosyl phosphate [endoplasmic reticulum] | several | - | - | -
Dolichyl-Beta-D-Glucosyl-Phosphate Dolichylphosphohydrolase (Liver) | Water + 0.1 Dolichyl b-D-glucosyl phosphate -> Hydrogen Ion + 0.1 Dolichol phosphate + D-Glucose | endoplasmic reticulum | - | - | -
Dolichyl-Phosphate-Glucose-Glycolipid Alpha-Glucosyltransferase (Liver) | Water + 0.1 Dolichol phosphate -> Phosphate + 0.1 Dolichol-20 | endoplasmic reticulum | - | ALG10 | -
"Farnesyltranstransferase (Trans, Trans, Cis-Geranylgeranyl Diphosphate-Generating)" | Isopentenyl pyrophosphate + Farnesyl pyrophosphate -> Pyrophosphate + "Trans,Trans,Cis-Geranylgeranyl Diphosphate" | cytosol | 2.5.1.- | ALDH1L1 or ALDH1L2 | -
"Farnesyltranstransferase (Trans, Trans, Cis-Geranylgeranyl Diphosphate-Generating)" | Isopentenyl pyrophosphate + Farnesyl pyrophosphate -> Pyrophosphate + "Trans,Trans,Cis-Geranylgeranyl Diphosphate" | cytosol | 2.5.1.- | ALDH1L1 or ALDH1L2 | -
Geranylgeranyltransferase (Liver) | 17.6 Isopentenyl pyrophosphate + "Trans,Trans,Cis-Geranylgeranyl Diphosphate" -> 17.6 Pyrophosphate + 0.1 "Dehydrodolichol Diphosphate, Human Liver Homolog" | cytosol | - | - | -
Dehydrodolichol Diphosphate Phosphatase (Liver) | Water + 0.1 "Dehydrodolichol Diphosphate, Human Liver Homolog" -> Hydrogen Ion + Phosphate + 0.1 "Dehydrodolichol Phosphate, Human Liver Homolog" | cytosol | - | - | -
Dehydrodolichol Phosphate Phosphatase (Liver) | Water + 0.1 "Dehydrodolichol Phosphate, Human Liver Homolog" -> Phosphate + 0.1 "Dehydrodolichol, Human Liver Homolog" | cytosol | - | - | -
Dehydrodolichol Reductase (Liver) | Hydrogen Ion + NADPH + 0.1 "Dehydrodolichol, Human Liver Homolog" -> NADP + 0.1 Dolichol-20 | cytosol | - | - | -
"Farnesyltranstransferase (Trans, Trans, Cis-Geranylgeranyl Diphosphate-Generating)" | Isopentenyl pyrophosphate + Farnesyl pyrophosphate -> Pyrophosphate + "Trans,Trans,Cis-Geranylgeranyl Diphosphate" | cytosol | 2.5.1.- | ALDH1L1 or ALDH1L2 | -
Geranylgeranyltransferase (Liver) | 17.6 Isopentenyl pyrophosphate + "Trans,Trans,Cis-Geranylgeranyl Diphosphate" -> 17.6 Pyrophosphate + 0.1 "Dehydrodolichol Diphosphate, Human Liver Homolog" | cytosol | - | - | -
Dehydrodolichol Diphosphate Phosphatase (Liver) | Water + 0.1 "Dehydrodolichol Diphosphate, Human Liver Homolog" -> Hydrogen Ion + Phosphate + 0.1 "Dehydrodolichol Phosphate, Human Liver Homolog" | cytosol | - | - | -
Dehydrodolichol Phosphate Phosphatase (Liver) | Water + 0.1 "Dehydrodolichol Phosphate, Human Liver Homolog" -> Phosphate + 0.1 "Dehydrodolichol, Human Liver Homolog" | cytosol | - | - | -
Dehydrodolichol Reductase (Liver) | Hydrogen Ion + NADPH + 0.1 "Dehydrodolichol, Human Liver Homolog" -> NADP + 0.1 Dolichol-20 | cytosol | - | - | -
"Farnesyltranstransferase (Trans, Trans, Cis-Geranylgeranyl Diphosphate-Generating)" | Isopentenyl pyrophosphate + Farnesyl pyrophosphate -> Pyrophosphate + "Trans,Trans,Cis-Geranylgeranyl Diphosphate" | cytosol | 2.5.1.- | ALDH1L1 or ALDH1L2 | -
Geranylgeranyltransferase (Liver) | 17.6 Isopentenyl pyrophosphate + "Trans,Trans,Cis-Geranylgeranyl Diphosphate" -> 17.6 Pyrophosphate + 0.1 "Dehydrodolichol Diphosphate, Human Liver Homolog" | cytosol | - | - | -
Dehydrodolichol Diphosphate Phosphatase (Liver) | Water + 0.1 "Dehydrodolichol Diphosphate, Human Liver Homolog" -> Hydrogen Ion + Phosphate + 0.1 "Dehydrodolichol Phosphate, Human Liver Homolog" | cytosol | - | - | -
Dehydrodolichol Phosphate Phosphatase (Liver) | Water + 0.1 "Dehydrodolichol Phosphate, Human Liver Homolog" -> Phosphate + 0.1 "Dehydrodolichol, Human Liver Homolog" | cytosol | - | - | -
Dehydrodolichol Reductase (Liver) | Hydrogen Ion + NADPH + 0.1 "Dehydrodolichol, Human Liver Homolog" -> NADP + 0.1 Dolichol-20 | cytosol | - | - | -
"Farnesyltranstransferase (Trans, Trans, Cis-Geranylgeranyl Diphosphate-Generating)" | Isopentenyl pyrophosphate + Farnesyl pyrophosphate -> Pyrophosphate + "Trans,Trans,Cis-Geranylgeranyl Diphosphate" | cytosol | 2.5.1.- | ALDH1L1 or ALDH1L2 | -
Geranylgeranyltransferase (Liver) | 17.6 Isopentenyl pyrophosphate + "Trans,Trans,Cis-Geranylgeranyl Diphosphate" -> 17.6 Pyrophosphate + 0.1 "Dehydrodolichol Diphosphate, Human Liver Homolog" | cytosol | - | - | -
Dehydrodolichol Diphosphate Phosphatase (Liver) | Water + 0.1 "Dehydrodolichol Diphosphate, Human Liver Homolog" -> Hydrogen Ion + Phosphate + 0.1 "Dehydrodolichol Phosphate, Human Liver Homolog" | cytosol | - | - | -
Dehydrodolichol Phosphate Phosphatase (Liver) | Water + 0.1 "Dehydrodolichol Phosphate, Human Liver Homolog" -> Phosphate + 0.1 "Dehydrodolichol, Human Liver Homolog" | cytosol | - | - | -
Dehydrodolichol Reductase (Liver) | Hydrogen Ion + NADPH + 0.1 "Dehydrodolichol, Human Liver Homolog" -> NADP + 0.1 Dolichol-20 | cytosol | - | - | -
"Farnesyltranstransferase (Trans, Trans, Cis-Geranylgeranyl Diphosphate-Generating)" | Isopentenyl pyrophosphate + Farnesyl pyrophosphate -> Pyrophosphate + "Trans,Trans,Cis-Geranylgeranyl Diphosphate" | cytosol | 2.5.1.- | ALDH1L1 or ALDH1L2 | -
Geranylgeranyltransferase (Liver) | 17.6 Isopentenyl pyrophosphate + "Trans,Trans,Cis-Geranylgeranyl Diphosphate" -> 17.6 Pyrophosphate + 0.1 "Dehydrodolichol Diphosphate, Human Liver Homolog" | cytosol | - | - | -
Dehydrodolichol Diphosphate Phosphatase (Liver) | Water + 0.1 "Dehydrodolichol Diphosphate, Human Liver Homolog" -> Hydrogen Ion + Phosphate + 0.1 "Dehydrodolichol Phosphate, Human Liver Homolog" | cytosol | - | - | -
Dehydrodolichol Phosphate Phosphatase (Liver) | Water + 0.1 "Dehydrodolichol Phosphate, Human Liver Homolog" -> Phosphate + 0.1 "Dehydrodolichol, Human Liver Homolog" | cytosol | - | - | -
Dehydrodolichol Reductase (Liver) | Hydrogen Ion + NADPH + 0.1 "Dehydrodolichol, Human Liver Homolog" -> NADP + 0.1 Dolichol-20 | cytosol | - | - | -
"Dolichol Diffusion, Human (Liver)" | 0.1 Dolichol-20 [endoplasmic reticulum] <-> 0.1 Dolichol-20 [cytosol] | several | - | - | -
"Dolichol Kinase, Human (Liver)" | Cytidine triphosphate + 0.1 Dolichol-20 -> Hydrogen Ion + CDP + 0.1 Dolichol phosphate | cytosol | - | - | -
UDPglucose:Dolichyl-Phosphate Beta-D-Glucosyltransferase (Liver) | 0.1 Dolichol phosphate + Uridine diphosphate glucose -> Uridine 5'-diphosphate + 0.1 Dolichyl b-D-glucosyl phosphate | cytosol | - | ALG5 | -